GCA_003086385-draft (mjrimon/Sulfolobus-panGEM): pyruvate fermentation to butanol II (engineered)
Organism: an organism or community that the file does not name
22 reactions and 2 genes.

- NAD + (S)-3-Hydroxybutyryl-CoA <-> H+ + NADH + Acetoacetyl-CoA in the cytosol. (S)-3-Hydroxybutanoyl-CoA:NAD+ oxidoreductase (EC 1.1.1.35), encoded by PVU68206.1.
- (S)-3-Hydroxybutyryl-CoA <-> H2O + Crotonyl-CoA in the cytosol. (S)-3-Hydroxybutanoyl-CoA hydro-lyase (EC 4.2.1.55), encoded by PVU68197.1.
- (R)-3-Hydroxybutanoyl-CoA <-> H2O + Crotonyl-CoA in the cytosol. (3R)-3-Hydroxybutanoyl-CoA hydro-lyase (EC 4.2.1.55), encoded by PVU68197.1.
- H+ + H2O + Crotonyl-CoA <-> 3-Hydroxybutanoyl-CoA in the cytosol. rxn03874 (EC 4.2.1.55), encoded by PVU68197.1.
- NAD + (S)-3-Hydroxyhexadecanoyl-CoA <-> H+ + NADH + 3-Oxopalmitoyl-CoA in the cytosol. (S)-3-Hydroxyhexadecanoyl-CoA:NAD+ oxidoreductase (EC 1.1.1.35), encoded by PVU68206.1.
- NAD + (S)-3-Hydroxydodecanoyl-CoA <-> H+ + NADH + 3-Oxododecanoyl-CoA in the cytosol. (S)-3-Hydroxydodecanoyl-CoA:NAD+ oxidoreductase (EC 1.1.1.35), encoded by PVU68206.1.
- NAD + (S)-Hydroxydecanoyl-CoA <-> H+ + NADH + 3-Oxodecanoyl-CoA in the cytosol. (S)-Hydroxydecanoyl-CoA:NAD+ oxidoreductase (EC 1.1.1.35), encoded by PVU68206.1.
- NAD + (S)-Hydroxyoctanoyl-CoA <-> H+ + NADH + 3-Oxooctanoyl-CoA in the cytosol. (S)-Hydroxyoctanoyl-CoA:NAD+ oxidoreductase (EC 1.1.1.35), encoded by PVU68206.1.
- NAD + (S)-Hydroxyhexanoyl-CoA <-> H+ + NADH + 3-Oxohexanoyl-CoA in the cytosol. (S)-Hydroxyhexanoyl-CoA:NAD+ oxidoreductase (EC 1.1.1.35), encoded by PVU68206.1.
- NAD + 3alpha,7alpha,24-Trihydroxy-5beta-cholestanoyl-CoA <-> H+ + NADH + 3alpha,7alpha-Dihydroxy-5beta-24-oxocholestanoyl-CoA in the cytosol. 3alpha,7alpha,24-trihydroxy-5beta-cholestanoyl-CoA:NAD+ oxidoreductase (EC 1.1.1.35), encoded by PVU68206.1.
- NAD + 3alpha,7alpha,12alpha,24-Tetrahydroxy-5beta-cholestanoyl-CoA <-> H+ + NADH + 3alpha,7alpha,12alpha-Trihydroxy-5beta-24-oxocholestanoyl-CoA in the cytosol. 3alpha,7alpha,12alpha,24-tetrahydroxy-5beta-cholestanoyl-CoA:NAD+ oxidoreductase (EC 1.1.1.35), encoded by PVU68206.1.
- NAD + (24R,25R)-3alpha,7alpha,12alpha,24-Tetrahydroxy-5beta-cholestan-26- oyl-CoA <-> H+ + NADH + 3alpha,7alpha,12alpha-Trihydroxy-5beta-24-oxocholestanoyl-CoA in the cytosol. 3alpha,7alpha,12alpha,24-tetrahydroxy-5beta-cholestanoyl-CoA:NAD+ oxidoreductase (EC 1.1.1.35), encoded by PVU68206.1.
- NAD + (Hydroxymethylphenyl)succinyl-CoA <-> H+ + NADH + Benzoylsuccinyl-CoA in the cytosol. (3S)-3-Hydroxyacyl-CoA:NAD+ oxidoreductase (EC 1.1.1.35), encoded by PVU68206.1.
- H+ + NADH + 3-Oxoadipyl-CoA -> NAD + (3S)-3-Hydroxyadipyl-CoA in the cytosol. (S)-3-hydroxyacyl-CoA:NAD+ oxidoreductase (EC 1.1.1.35), encoded by PVU68206.1.
- NAD + (S)-3-Hydroxyacyl-CoA <-> H+ + NADH + 3-Oxoacyl-CoA in the cytosol. (3S)-3-Hydroxyacyl-CoA:NAD+ oxidoreductase (EC 1.1.1.35), encoded by PVU68206.1.
- H+ + NADH + 3-Oxotetradecanoyl-CoA -> NAD + (S)-3-Hydroxytetradecanoyl-CoA in the cytosol. (S)-3-Hydroxytetradecanoyl-CoA:NAD+ oxidoreductase (EC 1.1.1.35), encoded by PVU68206.1.
- NAD + 3-Hydroxy-OPC8-CoA <-> H+ + NADH + 3-Oxo-OPC8-CoA in the cytosol. rxn07680 (EC 1.1.1.35), encoded by PVU68206.1.
- NAD + 3-Hydroxy-OPC6-CoA <-> H+ + NADH + 3-Oxo-OPC6-CoA in the cytosol. rxn07684 (EC 1.1.1.35), encoded by PVU68206.1.
- NAD + 3-Hydroxy-OPC4-CoA <-> H+ + NADH + 3-Oxo-OPC4-CoA in the cytosol. rxn07688 (EC 1.1.1.35), encoded by PVU68206.1.
- NAD + 3-Hydroxy-5-methylhex-4-enoyl-CoA <-> H+ + NADH + 5-Methyl-3-oxo-4-hexenoyl-CoA in the cytosol. 3-hydroxy-5-methylhex-4-enoyl-CoA:NAD+ oxidoreductase (EC 1.1.1.35), encoded by PVU68206.1.
- NAD + (S)-3-Hydroxyoctadecanoyl-CoA -> H+ + NADH + 3-Oxostearoyl-CoA in the cytosol. 3-hydroxyacyl-CoA dehydrogenase (3-oxooctadecanoyl-CoA) (EC 1.1.1.35), encoded by PVU68206.1.
- NAD + (2R)-3-hydroxy-2-methylpropanoate <-> H+ + NADH + (2S)-2-methyl-3-oxopropanoate in the cytosol. 3-Hydroxy-2-methylpropanoate:NAD+ oxidoreductase (EC 1.1.1.35), encoded by PVU68206.1.

Genes: PVU68206.1, PVU68197.1